Nucleotide Salvage Pathway in an organism or community that the file does not name
Subsystem of iECD_1391 (pascalaldo/bigg_models_data), a genome-scale metabolic model of an organism or community that the file does not name. It holds 141 reactions and 78 genes.
The model file names no subsystems; reactions are grouped by the subsystem or pathway that their identifiers have in BiGG, VMH, KEGG or MetaCyc, so a group may be only a fragment of its pathway.

1. 2',3'-cyclic-nucleotide phosphodiesterase (UMP) (periplasm) (23PDE2pp), EC 3.1.4.16
   2',3'-Cyclic UMP + H2O => 3'-UMP + H+  (periplasm)
   Genes: ECD_04085

2. 3'-nucleotidase (UMP) (periplasm) (3NTD2pp), EC 3.1.3.6
   3'-UMP + H2O => Phosphate + Uridine  (periplasm)
   Genes: ECD_04085

3. 2',3'-cyclic-nucleotide phosphodiesterase (CMP) (periplasm) (23PDE4pp), EC 3.1.4.16
   2',3'-Cyclic CMP + H2O => 3'-cmp + H+  (periplasm)
   Genes: ECD_04085

4. 3'-nucleotidase (CMP) (periplasm) (3NTD4pp), EC 3.1.3.6
   3'-cmp + H2O => Cytidine + Phosphate  (periplasm)
   Genes: ECD_04085

5. 2',3'-cyclic-nucleotide phosphodiesterase (AMP) (periplasm) (23PDE7pp), EC 3.1.4.16
   2',3'-Cyclic AMP + H2O => 3'-AMP + H+  (periplasm)
   Genes: ECD_04085

6. 3'-nucleotidase (AMP) (periplasm) (3NTD7pp), EC 3.1.3.6
   3'-AMP + H2O => Adenosine + Phosphate  (periplasm)
   Genes: ECD_04085

7. 2',3'-cyclic-nucleotide phosphodiesterase (GMP) (periplasm) (23PDE9pp), EC 3.1.4.16
   2',3'-Cyclic GMP + H2O => 3'-GMP + H+  (periplasm)
   Genes: ECD_04085

8. 3'-nucleotidase (GMP) (periplasm) (3NTD9pp), EC 3.1.3.6
   3'-GMP + H2O => Guanosine + Phosphate  (periplasm)
   Genes: ECD_04085

9. adenylate kinase (ADK1), EC 2.7.4.3
   AMP + ATP <=> 2 ADP  (cytosol)
   Genes: ECD_00425

10. adentylate kinase (GTP) (ADK3), EC 2.7.4.10, 2.7.4.4
   AMP + GTP <=> ADP + GDP  (cytosol)
   Genes: ECD_00425

11. adenylate cyclase (ADNCYC), EC 4.6.1.1
   ATP => cAMP + Diphosphate  (cytosol)
   Genes: ECD_03681

12. 3',5'-cyclic-nucleotide phosphodiesterase (PDE1), EC 3.1.4.17, 3.1.4.53
   cAMP + H2O => AMP + H+  (cytosol)
   Genes: ECD_01447

13. ADPribose diphosphatase (ADPRDP), EC 3.6.1.13
   ADPribose + H2O => AMP + 2 H+ + alpha-D-Ribose 5-phosphate  (cytosol)
   Genes: ECD_03249 or ECD_02906

14. AMP nucleosidase (AMPN), EC 3.2.2.4
   AMP + H2O => Adenine + alpha-D-Ribose 5-phosphate  (cytosol)
   Genes: ECD_01894

15. adenine deaminase (ADD), EC 3.5.4.2
   Adenine + H2O + H+ => Hypoxanthine + Ammonium  (cytosol)
   Genes: ECD_03549

16. hypoxanthine dehydrogenase (HXAND), EC 1.17.1.4
   H2O + Hypoxanthine + NAD+ => H+ + NADH + Xanthine  (cytosol)
   Genes: ECD_02699 and ECD_02700 and ECD_02701

17. xanthine dehydrogenase (XAND), EC 1.17.1.4
   H2O + NAD+ + Xanthine => H+ + NADH + Urate  (cytosol)
   Genes: ECD_02699 and ECD_02700 and ECD_02701

18. xanthine phosphoribosyltransferase (XPPT), EC 2.4.2.22, 2.4.2.8
   5-Phospho-alpha-D-ribose 1-diphosphate + Xanthine => Diphosphate + Xanthosine 5'-phosphate  (cytosol)
   Genes: ECD_00233

19. 5'-nucleotidase (XMP) (NTD10), EC 3.1.3.5
   H2O + Xanthosine 5'-phosphate => Phosphate + Xanthosine  (cytosol)
   Genes: ECD_02594

20. Xanthosine hydrolase (XTSNH), EC 3.2.2.1
   H2O + Xanthosine => D-Ribose + Xanthine  (cytosol)
   Genes: ECD_00034

21. purine nucleoside phosphorylase Xanthosine (PUNP7), EC 2.4.2.-, 2.4.2.1
   Phosphate + Xanthosine <=> alpha-D-Ribose 1-phosphate + Xanthine  (cytosol)
   Genes: xapA

22. purine-nucleoside phosphorylase (Adenosine) (PUNP1), EC 2.4.2.1
   Adenosine + Phosphate <=> Adenine + alpha-D-Ribose 1-phosphate  (cytosol)
   Genes: ECD_04260

23. adenine phosphoribosyltransferase (ADPT), EC 2.4.2.7, 2.4.2.8
   Adenine + 5-Phospho-alpha-D-ribose 1-diphosphate => AMP + Diphosphate  (cytosol)
   Genes: ECD_00420

24. purine-nucleoside phosphorylase (Deoxyadenosine) (PUNP2), EC 2.4.2.1
   Deoxyadenosine + Phosphate <=> 2-Deoxy-D-ribose 1-phosphate + Adenine  (cytosol)
   Genes: ECD_04260

25. deoxyuridine phosphorylase (DURIPP), EC 2.4.2.1, 2.4.2.2, 2.4.2.3
   Deoxyuridine + Phosphate <=> 2-Deoxy-D-ribose 1-phosphate + Uracil  (cytosol)
   Genes: ECD_04258 or ECD_04260

26. purine-nucleoside phosphorylase (Deoxyguanosine) (PUNP4), EC 2.4.2.1, 2.4.2.4
   Deoxyguanosine + Phosphate <=> 2-Deoxy-D-ribose 1-phosphate + Guanine  (cytosol)
   Genes: ECD_04260

27. purine-nucleoside phosphorylase (Deoxyinosine) (PUNP6), EC 2.4.2.1, 2.4.2.4
   Deoxyinosine + Phosphate <=> 2-Deoxy-D-ribose 1-phosphate + Hypoxanthine  (cytosol)
   Genes: ECD_04260

28. thymidine phosphorylase (TMDPP), EC 2.4.2.2, 2.4.2.4
   Phosphate + Thymidine <=> 2-Deoxy-D-ribose 1-phosphate + Thymine  (cytosol)
   Genes: ECD_04258

29. hypoxanthine phosphoribosyltransferase (Hypoxanthine) (HXPRT), EC 2.4.2.8
   Hypoxanthine + 5-Phospho-alpha-D-ribose 1-diphosphate => IMP + Diphosphate  (cytosol)
   Genes: ECD_00233 or ECD_00124

30. 5'-nucleotidase (IMP) (NTD11), EC 3.1.3.5, 3.1.3.99
   H2O + IMP => Inosine + Phosphate  (cytosol)
   Genes: ECD_02594

31. Inosine hydrolase (INSH), EC 3.2.2.1, 3.2.2.2, 3.2.2.8
   H2O + Inosine => Hypoxanthine + D-Ribose  (cytosol)
   Genes: ECD_00034

32. purine-nucleoside phosphorylase (Inosine) (PUNP5), EC 2.4.2.1, 2.4.2.15
   Inosine + Phosphate <=> Hypoxanthine + alpha-D-Ribose 1-phosphate  (cytosol)
   Genes: ECD_04260

33. purine-nucleoside phosphorylase (Guanosine) (PUNP3), EC 2.4.2.1, 2.4.2.15
   Guanosine + Phosphate <=> Guanine + alpha-D-Ribose 1-phosphate  (cytosol)
   Genes: ECD_04260

34. guanine deaminase (GUAD), EC 3.5.4.3
   Guanine + H2O + H+ => Ammonium + Xanthine  (cytosol)
   Genes: ECD_02716

35. guanine phosphoribosyltransferase (GUAPRT), EC 2.4.2.22, 2.4.2.7, 2.4.2.8
   Guanine + 5-Phospho-alpha-D-ribose 1-diphosphate => GMP + Diphosphate  (cytosol)
   Genes: ECD_00233 or ECD_00124

36. guanylate kinase (GMP:ATP) (GK1), EC 2.7.4.8
   ATP + GMP <=> ADP + GDP  (cytosol)
   Genes: ECD_03505

37. 5'-nucleotidase (GMP) (NTD9), EC 3.1.3.5
   GMP + H2O => Guanosine + Phosphate  (cytosol)
   Genes: ECD_02594

38. guanosine kinase (GSNK), EC 2.7.1.73
   ATP + Guanosine => ADP + GMP + H+  (cytosol)
   Genes: ECD_00428

39. pyrimidine-nucleoside phosphorylase (uracil) (PYNP2r), EC 2.4.2.2, 2.4.2.3
   Phosphate + Uridine <=> alpha-D-Ribose 1-phosphate + Uracil  (cytosol)
   Genes: ECD_03718

40. dihydrouracil dehydrogenase (NAD) (DURADx), EC 1.3.1.1
   5,6-dihydrouracil + NAD+ <=> H+ + NADH + Uracil  (cytosol)
   Genes: ECD_02076 and ECD_02075

41. pyrimidine oxygenase (PYROX)
   H+ + NADH + O2 + Uracil => NAD+ + Ureidoacrylate peracid  (cytosol)
   Genes: ECD_01015 and ECD_01010

42. peroxyureidoacrylate hydrolase (URACPAH), EC 3.5.1.110
   H2O + Ureidoacrylate peracid => Carbamate + H+ + Peroxyaminoacrylate  (cytosol)
   Genes: ECD_01014

43. carbamate deaminase (CBMD), EC 3.5.1.110, 4.2.1.104
   Carbamate + 2 H+ => CO2 + Ammonium  (cytosol)
   Genes: none (spontaneous)

44. peroxyaminoacrylate reductase (POAACR)
   NADH + Peroxyaminoacrylate => 3-Aminoacrylate + H2O + NAD+  (cytosol)
   Genes: ECD_01013

45. 3-aminoacrylate hydrolase (3AMACHYD), EC 3.5.1.-
   3-Aminoacrylate + H2O + H+ => Malonate semialdehyde + Ammonium  (cytosol)
   Genes: ECD_01012

46. malonic semialdehyde reductase (MSAR), EC 1.1.1.-, 1.1.1.298
   H+ + Malonate semialdehyde + NADPH => 3-Hydroxypropanoate + NADP+  (cytosol)
   Genes: ECD_01011 or ECD_01498

47. uracil phosphoribosyltransferase (UPPRT), EC 2.4.2.9
   5-Phospho-alpha-D-ribose 1-diphosphate + Uracil => Diphosphate + UMP  (cytosol)
   Genes: ECD_02390

48. 5'-nucleotidase (UMP) (NTD2), EC 3.1.3.5
   H2O + UMP => Phosphate + Uridine  (cytosol)
   Genes: ECD_02594 or ECD_04249

49. uridine kinase (GTP:Uridine) (URIK2), EC 2.7.1.48
   GTP + Uridine => GDP + H+ + UMP  (cytosol)
   Genes: ECD_01972

50. UMP kinase (UMPK), EC 2.7.4.14, 2.7.4.22, 2.7.4.4
   ATP + UMP <=> ADP + UDP  (cytosol)
   Genes: ECD_00914 or ECD_00169

51. insosine kinase (INSK), EC 2.7.1.73
   ATP + Inosine => ADP + H+ + IMP  (cytosol)
   Genes: ECD_00428

52. Ap4A synthetase (AP4AS), EC 2.7.7
   2 ATP + H+ => P1,P4-Bis(5'-adenosyl) tetraphosphate + Diphosphate  (cytosol)
   Genes: ECD_04000

53. Ap4A hydrolase (AP4AH), EC 3.6.1.41
   P1,P4-Bis(5'-adenosyl) tetraphosphate + H2O => 2 ADP + 2 H+  (cytosol)
   Genes: ECD_00053

54. Ap5A hydrolase (AP5AH), EC 3.6.1.61
   P1,P5-Bis(5'-adenosyl) pentaphosphate + H2O => ADP + ATP + 2 H+  (cytosol)
   Genes: ECD_00053

55. ATP amine hydrolysis (spontaneous) (ATPHs), EC 3.5.4.17, 3.5.4.18
   ATP + H2O + H+ => ITP + Ammonium  (cytosol)
   Genes: none (spontaneous)

56. adentylate kinase (ITP) (ADK4)
   AMP + ITP <=> ADP + IDP  (cytosol)
   Genes: ECD_00425

57. nucleoside-triphosphatase (ITP) (NTP10), EC 3.6.1, 3.6.1.5
   H2O + ITP => H+ + IDP + Phosphate  (cytosol)
   Genes: ECD_04031 or ECD_04270

58. Nucleoside triphosphate pyrophosphorylase (itp) (NTPP9), EC 3.6.1.-, 3.6.1.8, 3.6.1.9
   H2O + ITP => H+ + IMP + Diphosphate  (cytosol)
   Genes: ECD_02784

59. CMP nucleosidase (CMPN), EC 3.2.2.10
   CMP + H2O => Cytosine + alpha-D-Ribose 5-phosphate  (cytosol)

60. Cytosine deaminase (CSND), EC 3.5.4.1
   Cytosine + H2O + H+ => Ammonium + Uracil  (cytosol)
   Genes: ECD_00291

61. cytidylate kinase (CMP) (CYTK1), EC 2.7.4.14, 2.7.4.25
   ATP + CMP <=> ADP + CDP  (cytosol)
   Genes: ECD_00914

62. nucleoside-diphosphate kinase (ATP:CDP) (NDPK3), EC 2.7.4.6
   ATP + CDP <=> ADP + CTP  (cytosol)
   Genes: ECD_02410 or ECD_00425

63. nucleoside-triphosphatase (CTP) (NTP5), EC 3.6.1.15, 3.6.1.5
   CTP + H2O => CDP + H+ + Phosphate  (cytosol)
   Genes: ECD_04031

64. ribonucleoside-diphosphate reductase (CDP) (RNDR3), EC 1.17.4.1
   CDP + Reduced thioredoxin => dCDP + H2O + Oxidized thioredoxin  (cytosol)
   Genes: ((ECD_02160 and ECD_02161) and ECD_03659) or ((ECD_02160 and ECD_02161) and ECD_02476)

65. cytidylate kinase (dCMP) (CYTK2), EC 2.7.4.13, 2.7.4.14, 2.7.4.25
   ATP + dCMP <=> ADP + dCDP  (cytosol)
   Genes: ECD_00914

66. nucleoside-diphosphate kinase (ATP:dCDP) (NDPK7), EC 2.7.4.6
   ATP + dCDP <=> ADP + dCTP  (cytosol)
   Genes: ECD_00425 or ECD_02410

67. dCTP deaminase (DCTPD), EC 3.5.4.13
   dCTP + H2O + H+ => dUTP + Ammonium  (cytosol)
   Genes: ECD_01971

68. dUTP diphosphatase (DUTPDP), EC 3.6.1.-, 3.6.1.23, 3.6.1.9
   dUTP + H2O => dUMP + H+ + Diphosphate  (cytosol)
   Genes: ECD_03497 or ECD_02177

69. 5'-nucleotidase (dUMP) (NTD1), EC 3.1.3.5, 3.1.3.89
   dUMP + H2O => Deoxyuridine + Phosphate  (cytosol)
   Genes: ECD_02216 or ECD_02594 or ECD_04249

70. deoxyuridine kinase (ATP:Deoxyuridine) (DURIK1), EC 2.7.1.145, 2.7.1.21
   ATP + Deoxyuridine => ADP + dUMP + H+  (cytosol)
   Genes: ECD_01214

71. thymidylate synthase (TMDS), EC 2.1.1.45
   dUMP + 5,10-Methylenetetrahydrofolate => 7,8-Dihydrofolate + dTMP  (cytosol)
   Genes: ECD_02675

72. dTMP kinase (DTMPK), EC 2.7.4.12, 2.7.4.13, 2.7.4.9
   ATP + dTMP <=> ADP + dTDP  (cytosol)
   Genes: ECD_01094

73. nucleoside-diphosphate kinase (ATP:dTDP) (NDPK4), EC 2.7.4.6
   ATP + dTDP <=> ADP + dTTP  (cytosol)
   Genes: ECD_00425 or ECD_02410

74. Nucleoside triphosphate pyrophosphorylase (dttp) (NTPP7), EC 3.6.1.19, 3.6.1.9
   dTTP + H2O => dTMP + H+ + Diphosphate  (cytosol)
   Genes: ECD_02626 or ECD_02177

75. 5'-nucleotidase (dTMP) (NTD5), EC 3.1.3.35, 3.1.3.5, 3.1.3.89
   dTMP + H2O => Phosphate + Thymidine  (cytosol)
   Genes: ECD_02216 or ECD_02594 or ECD_04249

76. thymidine kinase (ATP:thymidine) (TMDK1), EC 2.7.1.145, 2.7.1.21
   ATP + Thymidine => ADP + dTMP + H+  (cytosol)
   Genes: ECD_01214

77. uridylate kinase dUMP (URIDK2r), EC 2.7.4.13, 2.7.4.4, 2.7.4.9
   ATP + dUMP <=> ADP + dUDP  (cytosol)
   Genes: ECD_00169

78. nucleoside-diphosphate kinase (ATP:dUDP) (NDPK6), EC 2.7.4.6
   ATP + dUDP <=> ADP + dUTP  (cytosol)
   Genes: ECD_02410 or ECD_00425

79. Nucleoside triphosphate pyrophosphorylase (dctp) (NTPP3), EC 3.6.1.12, 3.6.1.65, 3.6.1.9
   dCTP + H2O => dCMP + H+ + Diphosphate  (cytosol)
   Genes: ECD_02626 or ECD_02177 or ECD_01728

80. 5'-nucleotidase (dCMP) (NTD3), EC 3.1.3.5, 3.1.3.89
   dCMP + H2O => Deoxycytidine + Phosphate  (cytosol)
   Genes: ECD_02594 or ECD_02216

81. deoxycytidine deaminase (DCYTD), EC 3.5.4.5
   Deoxycytidine + H2O + H+ => Deoxyuridine + Ammonium  (cytosol)
   Genes: ECD_02072

82. ribonucleoside-diphosphate reductase (CDP) (glutaredoxin) (RNDR3b)
   CDP + glutaredoxin (reduced) => dCDP + glutaredoxin (oxidized) + H2O  (cytosol)
   Genes: (ECD_00854 and (ECD_02531 and ECD_02532)) or (ECD_03468 and (ECD_02531 and ECD_02532)) or (ECD_01624 and (ECD_02531 and ECD_02532)) or (ECD_01060 and (ECD_02531 and ECD_02532))

83. Nucleoside triphosphate pyrophosphorylase (ctp) (NTPP4), EC 3.6.1.65, 3.6.1.8, 3.6.1.9
   CTP + H2O => CMP + H+ + Diphosphate  (cytosol)
   Genes: ECD_01728 or ECD_02626

84. ribonucleoside-triphosphate reductase (CTP) (flavodoxin) (RNTR3c2)
   CTP + 2 Flavodoxin reduced + 2 H+ => dCTP + 2 flavodoxin semi oxidized + H2O  (cytosol)
   Genes: (ECD_00641 and ECD_03809 and ECD_04106 and ECD_04105) or (ECD_02727 and ECD_03809 and ECD_04106 and ECD_04105) or (ECD_00641 and ECD_04106) or (ECD_02727 and ECD_04106)

85. Gp4G hydrolase (GP4GH)
   P1,P4-Bis(5'-guanosyl) tetraphosphate + H2O => 2 GDP + 2 H+  (cytosol)
   Genes: ECD_00053

86. GTP amine hydrolysis (spontaneous) (GTPHs)
   GTP + H2O + H+ => Ammonium + XTP  (cytosol)
   Genes: none (spontaneous)

87. nucleoside-triphosphatase (XTP) (NTP12), EC 3.6.1
   H2O + XTP => H+ + Phosphate + XDP  (cytosol)
   Genes: ECD_04270

88. Nucleoside triphosphate pyrophosphorylase (xtp) (NTPP11), EC 3.6.1.-, 3.6.1.66
   H2O + XTP => H+ + Diphosphate + Xanthosine 5'-phosphate  (cytosol)
   Genes: ECD_02784

89. guanylate cyclase (GUACYC), EC 4.6.1.1, 4.6.1.2
   GTP => 3',5'-Cyclic GMP + Diphosphate  (cytosol)

90. 3',5'-cyclic-nucleotide phosphodiesterase (PDE4), EC 3.1.4.17, 3.1.4.35
   3',5'-Cyclic GMP + H2O => GMP + H+  (cytosol)
   Genes: ECD_01447

91. nucleoside-diphosphate kinase (ATP:GDP) (NDPK1), EC 2.7.4.6
   ATP + GDP <=> ADP + GTP  (cytosol)
   Genes: ECD_00425 or ECD_02410

92. nucleoside-diphosphate kinase (ATP:UDP) (NDPK2), EC 2.7.4.6
   ATP + UDP <=> ADP + UTP  (cytosol)
   Genes: ECD_00425 or ECD_02410

93. Nucleoside triphosphate pyrophosphorylase (utp) (NTPP8), EC 3.6.1.8, 3.6.1.9
   H2O + UTP => H+ + Diphosphate + UMP  (cytosol)
   Genes: ECD_02626

94. ribonucleoside-triphosphate reductase (UTP) (flavodoxin) (RNTR4c2)
   2 Flavodoxin reduced + 2 H+ + UTP => dUTP + 2 flavodoxin semi oxidized + H2O  (cytosol)
   Genes: (ECD_00641 and ECD_03809 and ECD_04106 and ECD_04105) or (ECD_02727 and ECD_03809 and ECD_04106 and ECD_04105) or (ECD_00641 and ECD_04106) or (ECD_02727 and ECD_04106)

95. nicotinate-nucleotide adenylyltransferase (NNATr), EC 2.7.7.1, 2.7.7.18
   ATP + H+ + Nicotinate D-ribonucleotide <=> Deamino-NAD+ + Diphosphate  (cytosol)
   Genes: ECD_00608

96. 5'-nucleotidase (XMP) (NTD10pp), EC 3.1.3.5
   H2O + Xanthosine 5'-phosphate => Phosphate + Xanthosine  (periplasm)
   Genes: ECD_00431 or ECD_03927

97. 5'-nucleotidase (IMP) (NTD11pp), EC 3.1.3.5, 3.1.3.99
   H2O + IMP => Inosine + Phosphate  (periplasm)
   Genes: ECD_00431 or ECD_03927

98. 5'-nucleotidase (dIMP) (periplasm) (NTD12pp)
   dIMP + H2O => Deoxyinosine + Phosphate  (periplasm)
   Genes: ECD_00431 or ECD_03927

99. 5'-nucleotidase (dUMP) (NTD1pp), EC 3.1.3.5, 3.1.3.89
   dUMP + H2O => Deoxyuridine + Phosphate  (periplasm)
   Genes: ECD_00431 or ECD_03927

100. 5'-nucleotidase (UMP) (NTD2pp), EC 3.1.3.5
   H2O + UMP => Phosphate + Uridine  (periplasm)
   Genes: ECD_00431 or ECD_03927

101. 5'-nucleotidase (dCMP) (NTD3pp), EC 3.1.3.5, 3.1.3.89
   dCMP + H2O => Deoxycytidine + Phosphate  (periplasm)
   Genes: ECD_00431 or ECD_03927

102. 5'-nucleotidase (CMP) (NTD4), EC 3.1.3.5, 3.1.3.91
   CMP + H2O => Cytidine + Phosphate  (cytosol)
   Genes: ECD_02594

103. cytidine deaminase (CYTD), EC 3.5.4.5
   Cytidine + H2O + H+ => Ammonium + Uridine  (cytosol)
   Genes: ECD_02072

104. cytidine kinase (GTP) (CYTDK2), EC 2.7.1.213, 2.7.1.48
   Cytidine + GTP => CMP + GDP + H+  (cytosol)
   Genes: ECD_01972

105. 5'-nucleotidase (CMP) (NTD4pp), EC 3.1.3.5, 3.1.3.91
   CMP + H2O => Cytidine + Phosphate  (periplasm)
   Genes: ECD_00431 or ECD_03927

106. 5'-nucleotidase (dTMP) (NTD5pp), EC 3.1.3.35, 3.1.3.5, 3.1.3.89
   dTMP + H2O => Phosphate + Thymidine  (periplasm)
   Genes: ECD_00431 or ECD_03927

107. 5'-nucleotidase (dAMP) (NTD6pp), EC 3.1.3.5, 3.1.3.89
   dAMP + H2O => Deoxyadenosine + Phosphate  (periplasm)
   Genes: ECD_00431 or ECD_03927

108. 5'-nucleotidase (AMP) (NTD7), EC 3.1.3.5
   AMP + H2O => Adenosine + Phosphate  (cytosol)
   Genes: ECD_02594

109. Adenosine deaminase (ADA), EC 3.5.4.4
   Adenosine + H2O + H+ => Inosine + Ammonium  (cytosol)
   Genes: ECD_01592

110. adenosine kinase (ADNK1), EC 2.7.1.20, 2.7.1.74
   Adenosine + ATP => ADP + AMP + H+  (cytosol)
   Genes: ECD_00425

111. 5'-nucleotidase (AMP) (NTD7pp), EC 3.1.3.5
   AMP + H2O => Adenosine + Phosphate  (periplasm)
   Genes: ECD_00431 or ECD_03927

112. 5'-nucleotidase (dGMP) (NTD8pp), EC 3.1.3.5, 3.1.3.89
   dGMP + H2O => Deoxyguanosine + Phosphate  (periplasm)
   Genes: ECD_00431 or ECD_03927

113. 5'-nucleotidase (GMP) (NTD9pp), EC 3.1.3.5
   GMP + H2O => Guanosine + Phosphate  (periplasm)
   Genes: ECD_00431 or ECD_03927

114. nucleoside-triphosphatase (GTP) (NTP3), EC 3.6.1.15, 3.6.1.5, 3.6.5.1
   GTP + H2O => GDP + H+ + Phosphate  (cytosol)
   Genes: ECD_04031

115. nucleoside-triphosphatase (GTP) (periplasm) (NTP3pp), EC 3.6.1.15, 3.6.1.5, 3.6.5.1
   GTP + H2O => GDP + H+ + Phosphate  (periplasm)
   Genes: ECD_00983

116. Nucleoside triphosphate pyrophosphorylase (gtp) (NTPP2), EC 3.6.1.-, 3.6.1.8, 3.6.1.9
   GTP + H2O => GMP + H+ + Diphosphate  (cytosol)
   Genes: ECD_00100 or ECD_02626

117. Nucleoside triphosphate pyrophosphorylase (atp) (NTPP6), EC 3.6.1.8, 3.6.1.9
   ATP + H2O => AMP + H+ + Diphosphate  (cytosol)
   Genes: ECD_02626

118. Nucleoside triphosphate tripolyhydrolase (NTPTP2)
   GTP + H2O => Guanosine + Inorganic triphosphate  (cytosol)
   Genes: ECD_00159

119. ribonucleoside-diphosphate reductase (ADP) (RNDR1), EC 1.17.4.1
   ADP + Reduced thioredoxin => dADP + H2O + Oxidized thioredoxin  (cytosol)
   Genes: ((ECD_02160 and ECD_02161) and ECD_02476) or ((ECD_02160 and ECD_02161) and ECD_03659)

120. deoxyadenylate kinase (DADK), EC 2.7.4.11, 2.7.4.13, 2.7.4.3
   ATP + dAMP <=> ADP + dADP  (cytosol)
   Genes: ECD_00425

121. nucleoside-diphosphate kinase (ATP:dADP) (NDPK8), EC 2.7.4.6
   ATP + dADP <=> ADP + dATP  (cytosol)
   Genes: ECD_00425 or ECD_02410

122. dATP amine hydrolysis (spontaneous) (DATPHs)
   dATP + H2O + H+ => dITP + Ammonium  (cytosol)
   Genes: none (spontaneous)

123. nucleoside-triphosphatase (dITP) (NTP11)
   dITP + H2O => dIDP + H+ + Phosphate  (cytosol)
   Genes: ECD_04270

124. Nucleoside triphosphate pyrophosphorylase (ditp) (NTPP10), EC 3.6.1.-, 3.6.1.66
   dITP + H2O => dIMP + H+ + Diphosphate  (cytosol)
   Genes: ECD_02784

125. 5'-nucleotidase (dIMP) (NTD12)
   dIMP + H2O => Deoxyinosine + Phosphate  (cytosol)
   Genes: ECD_02216 or ECD_02594

126. Nucleoside triphosphate pyrophosphorylase (datp) (NTPP5), EC 3.6.1.19, 3.6.1.9
   dATP + H2O => dAMP + H+ + Diphosphate  (cytosol)
   Genes: ECD_02626 or ECD_01836

127. 5'-nucleotidase (dAMP) (NTD6), EC 3.1.3.5, 3.1.3.89
   dAMP + H2O => Deoxyadenosine + Phosphate  (cytosol)
   Genes: ECD_02216 or ECD_02594

128. Deoxyadenosine deaminase (DADA), EC 3.5.4.4
   Deoxyadenosine + H2O + H+ => Deoxyinosine + Ammonium  (cytosol)
   Genes: ECD_01592

129. ribonucleoside-diphosphate reductase (ADP) (glutaredoxin) (RNDR1b)
   ADP + glutaredoxin (reduced) => dADP + glutaredoxin (oxidized) + H2O  (cytosol)
   Genes: (ECD_01060 and (ECD_02531 and ECD_02532)) or (ECD_03468 and (ECD_02531 and ECD_02532)) or (ECD_01624 and (ECD_02531 and ECD_02532)) or (ECD_00854 and (ECD_02531 and ECD_02532))

130. ribonucleoside-diphosphate reductase (GDP) (RNDR2), EC 1.17.4.1
   GDP + Reduced thioredoxin => dGDP + H2O + Oxidized thioredoxin  (cytosol)
   Genes: ((ECD_02160 and ECD_02161) and ECD_03659) or ((ECD_02160 and ECD_02161) and ECD_02476)

131. deoxyguanylate kinase (dGMP:ATP) (DGK1), EC 2.7.4.12, 2.7.4.13, 2.7.4.8
   ATP + dGMP <=> ADP + dGDP  (cytosol)
   Genes: ECD_03505

132. nucleoside-diphosphate kinase (ATP:dGDP) (NDPK5), EC 2.7.4.6
   ATP + dGDP <=> ADP + dGTP  (cytosol)
   Genes: ECD_00425 or ECD_02410

133. Nucleoside triphosphate pyrophosphorylase (dgtp) (NTPP1), EC 3.6.1.-, 3.6.1.19, 3.6.1.9
   dGTP + H2O => dGMP + H+ + Diphosphate  (cytosol)
   Genes: ECD_00100 or ECD_02626

134. 5'-nucleotidase (dGMP) (NTD8), EC 3.1.3.5, 3.1.3.89
   dGMP + H2O => Deoxyguanosine + Phosphate  (cytosol)
   Genes: ECD_02216 or ECD_02594

135. Nucleoside triphosphate tripolyhydrolase (NTPTP1), EC 3.1.5.1
   dGTP + H2O => Deoxyguanosine + Inorganic triphosphate  (cytosol)
   Genes: ECD_00159

136. ribonucleoside-diphosphate reductase (GDP) (glutaredoxin) (RNDR2b)
   GDP + glutaredoxin (reduced) => dGDP + glutaredoxin (oxidized) + H2O  (cytosol)
   Genes: (ECD_00854 and (ECD_02531 and ECD_02532)) or (ECD_03468 and (ECD_02531 and ECD_02532)) or (ECD_01060 and (ECD_02531 and ECD_02532)) or (ECD_01624 and (ECD_02531 and ECD_02532))

137. ribonucleoside-diphosphate reductase (UDP) (RNDR4), EC 1.17.4.1
   Reduced thioredoxin + UDP => dUDP + H2O + Oxidized thioredoxin  (cytosol)
   Genes: ((ECD_02160 and ECD_02161) and ECD_03659) or ((ECD_02160 and ECD_02161) and ECD_02476)

138. ribonucleoside-diphosphate reductase (UDP) (glutaredoxin) (RNDR4b)
   glutaredoxin (reduced) + UDP => dUDP + glutaredoxin (oxidized) + H2O  (cytosol)
   Genes: (ECD_00854 and (ECD_02531 and ECD_02532)) or (ECD_01060 and (ECD_02531 and ECD_02532)) or (ECD_03468 and (ECD_02531 and ECD_02532)) or (ECD_01624 and (ECD_02531 and ECD_02532))

139. ribonucleoside-triphosphate reductase (ATP) (flavodoxin) (RNTR1c2)
   ATP + 2 Flavodoxin reduced + 2 H+ => dATP + 2 flavodoxin semi oxidized + H2O  (cytosol)
   Genes: (ECD_00641 and ECD_03809 and ECD_04106 and ECD_04105) or (ECD_02727 and ECD_03809 and ECD_04106 and ECD_04105) or (ECD_00641 and ECD_04106) or (ECD_02727 and ECD_04106)

140. ribonucleoside-triphosphate reductase (GTP) (flavodoxin) (RNTR2c2)
   2 Flavodoxin reduced + GTP + 2 H+ => dGTP + 2 flavodoxin semi oxidized + H2O  (cytosol)
   Genes: (ECD_00641 and ECD_03809 and ECD_04106 and ECD_04105) or (ECD_02727 and ECD_03809 and ECD_04106 and ECD_04105) or (ECD_00641 and ECD_04106) or (ECD_02727 and ECD_04106)

141. diguanylate cyclase (DGUNC)
   2 GTP => cdigmp + 2 Diphosphate  (cytosol)
   Genes: ECD_01472